One subsystem of AGORA2 Streptococcus agalactiae CCUG 17336, a genome-scale metabolic model of Streptococcus agalactiae CCUG 17336, version 2.01: 18 reactions and 25 genes.

1. Hexosaminidase, EC 3.2.1.52
   N,N-diacetylchitobiose + H2O <-> 2 N-acetyl-D-glucosamine  (cytosol)
   Genes: SAG0050_RS112745 or SAG0050_RS115910
   MetaNetX MNXR5635

2. N-Acetylglucosamine Kinase, EC 2.7.1.59
   N-acetyl-D-glucosamine + ATP -> N-acetyl-D-glucosamine 6-phosphate(2-) + ADP + H+  (cytosol)
   Rhea 17420; KEGG R01201; MetaNetX MNXR95249

3. Phosphoacetylglucosamine Mutase, EC 5.4.2.3
   N-acetyl-D-glucosamine 6-phosphate(2-) <-> N-Acetyl-D-glucosamine 1-phosphate  (cytosol)
   Genes: SAG0050_RS114755 or QOR44_RS05900
   MetaNetX MNXR95250

4. UDP-N-Acetylglucosamine Diphosphorylase, EC 2.7.7.23
   N-Acetyl-D-glucosamine 1-phosphate + H+ + UTP -> Diphosphate + UDP-N-acetyl-alpha-D-glucosamine(2-)  (cytosol)
   Genes: 1105253.3.66_5_4.peg
   MetaNetX MNXR105033

5. UDP-N-acetylglucosamine 2-epimerase, EC 5.1.3.14
   UDP-N-acetyl-alpha-D-glucosamine(2-) <-> UDP-N-acetyl-D-mannosamine  (cytosol)
   Genes: SAG0050_RS112500 or WP_000717640.1
   MetaNetX MNXR55976

6. beta-1,4-N-acetylmannosaminyltransferase, EC 2.4.1.187
   UDP-N-acetyl-D-mannosamine + Undecaprenyl diphospho N-acetyl-glucosamine <-> N-Acetyl-beta-D-mannosaminyl-1,4-N-acetyl-D- glucosaminyldiphosphoundecaprenol + H+ + UDP  (cytosol)
   MetaNetX MNXR71097

7. UDP-N-acetyl-D-glucosamine 2-epimerase (Hydrolysis), EC 3.2.1.183, 5.1.3.14, 5.1.3.7
   H2O + UDP-N-acetyl-alpha-D-glucosamine(2-) <-> N-acetyl-D-mannosamine + H+ + UDP  (cytosol)
   Genes: SAG0050_RS112500 or WP_000717640.1
   KEGG R00414; MetaNetX MNXR105025

8. N-acetylneuraminate synthase, EC 2.5.1.56, 4.1.3.19
   N-acetyl-D-mannosamine + H2O + Phosphoenolpyruvate -> N-acetylneuraminate + phosphate  (cytosol)
   Genes: WP_000262516.1 or SAG0050_RS112505
   MetaNetX MNXR26433

9. N-Acetylneuraminate lyase, EC 4.1.3.3
   N-acetylneuraminate -> N-acetyl-D-mannosamine + Pyruvate  (cytosol)
   Genes: (SAG0050_RS117240 or WP_000654095.1) or (WP_000654095.1 or SAG0050_RS117240)
   Rhea 23299; KEGG R01811; MetaNetX MNXR95296

10. N-Acetyl-D-Mannosamine Kinase, EC 2.7.1.60
   N-acetyl-D-mannosamine + ATP -> N-acetyl-D-mannosamine 6-phosphate(2-) + ADP + H+  (cytosol)
   Genes: SAG0050_RS117235
   Rhea 25256; KEGG R02705; MetaNetX MNXR95805

11. N-acetylmannosamine 6-phosphate epimerase, EC 5.1.3.9
   N-acetyl-D-mannosamine 6-phosphate(2-) <-> N-acetyl-D-glucosamine 6-phosphate(2-)  (cytosol)
   Genes: WP_001120331.1 or SAG0050_RS117270
   MetaNetX MNXR81674

12. N-Acetylglucosamine-6-Phosphate Deacetylase, EC 3.5.1.25
   N-acetyl-D-glucosamine 6-phosphate(2-) + H2O -> Acetate + D-Glucosamine 6-phosphate  (cytosol)
   Genes: SAG0050_RS118855 or WP_000170466.1
   Rhea 22939; KEGG R02059; MetaNetX MNXR95528

13. Glucosamine-6-Phosphate Deaminase, EC 3.5.99.6
   D-Glucosamine 6-phosphate + H2O -> D-Fructose 6-phosphate + Ammonium  (cytosol)
   Genes: SAG0050_RS114125 or WP_001263964.1
   Rhea 12175; KEGG R00765; MetaNetX MNXR99905

14. Glutamine-Fructose-6-Phosphate Transaminase, EC 2.6.1.16
   D-Fructose 6-phosphate + L-glutamine -> D-Glucosamine 6-phosphate + L-glutamate  (cytosol)
   Genes: 1105253.3.1953.peg
   MetaNetX MNXR100107

15. CMP Sialic Acid Synthase, EC 2.7.7.43
   N-acetylneuraminate + CTP -> CMP-N-acetyl-beta-neuraminate(2-) + Diphosphate  (cytosol)
   Genes: SAG0050_RS112490
   MetaNetX MNXR68555

16. UDP-N-Acetylglucosamine 4-Epimerase, EC 5.1.3.7
   UDP-N-acetyl-alpha-D-glucosamine(2-) <-> UDP-N-acetyl-D-galactosamine(2-)  (cytosol)
   Genes: SAG0050_RS119925
   MetaNetX MNXR55978

17. UDP-N-acetylglucosamine 1-carboxyvinyltransferase (EC 2.5.1.7)
   Phosphoenolpyruvate + UDP-N-acetyl-alpha-D-glucosamine(2-) <-> phosphate + UDP-N-acetyl-3-O-(1-carboxyvinyl)-D-glucosamine  (cytosol)
   Genes: WP_000357880.1 or SAG0050_RS113925 or SAG0050_RS113815 or WP_001226243.1
   MetaNetX MNXR55980

18. UDPglucosamine 4-epimerase
   UDP-glucosamine <-> UDP-galactosamine  (cytosol)
   Genes: SAG0050_RS119925

Subsystem: Aminosugar metabolism